Lactobacillus plantarum strain CIF17A4 (Tjmoutinho/Lactobacillus): Retinol metabolism
Organism: Lactiplantibacillus plantarum
4 reactions and 6 genes.
The model file names no subsystems; reactions are grouped by the subsystem or pathway that their identifiers have in BiGG, VMH, KEGG or MetaCyc, so a group may be only a fragment of its pathway.

1. Palmitoyl-CoA:retinol O-acyltransferase, EC 2.3.1.76
   Palmitoyl-CoA + Retinol <-> CoA + Retinol palmitate  (cytosol)
   Genes: 1590_._342_._peg_._1325

2. Acyl-CoA:retinol O-acyltransferase, EC 2.3.1.76
   Retinol + Acyl-CoA <-> CoA + H+ + Retinyl ester  (cytosol)
   Genes: 1590_._342_._peg_._1325

3. Retinol:NAD+ oxidoreductase, EC 1.1.1.1, 1.1.1.105
   NAD + Retinol <-> NADH + H+ + Retinal  (cytosol)
   Genes: 1590_._342_._peg_._1392 or 1590_._342_._peg_._2161 or 1590_._342_._peg_._2653 or 1590_._342_._peg_._285 or 1590_._342_._peg_._382

4. Palmitoyl-CoA:retinol O-acyltransferase, EC 2.3.1.76
   Palmitoyl-CoA + 11-cis-Retinol <-> CoA + 11-cis-Retinyl palmitate  (cytosol)
   Genes: 1590_._342_._peg_._1325

Genes: 1590_._342_._peg_._1325, 1590_._342_._peg_._1392, 1590_._342_._peg_._2161, 1590_._342_._peg_._2653, 1590_._342_._peg_._285, 1590_._342_._peg_._382